sphingosine and sphingosine-1-phosphate metabolism in Neurospora crassa OR74A
Subsystem of iJDZ836_nc12v7 (ModelSEED/ModelSEEDDatabase), a genome-scale metabolic model of Neurospora crassa OR74A. It holds 4 reactions and 4 genes.

1. RXN3DJ-11230
   sphingosine-1-phosphate -> 2-trans-Hexadecenal + phosphoryl-ethanolamine  (cytosol)
   Genes: NCU06761

2. 2-HEXADECENAL-REDUCTASE-RXN, EC 1.3.1.27
   NADPH + 2-trans-Hexadecenal + H+ -> NADP+ + palmitaldehyde  (cytosol)
   Genes: NCU02299

3. RXN3DJ-11417
   sphingosine + ATP -> sphingosine-1-phosphate + ADP + H+  (cytosol)
   Genes: NCU07937

4. RXN3DJ-25
   sphingosine-1-phosphate + H2O -> sphingosine + phosphate  (cytosol)
   Genes: NCU03504

Genes: NCU06761, NCU07937, NCU02299, NCU03504